AGORA2 Enterococcus faecium E3548: Reactions with no subsystem
Organism: Enterococcus faecium E3548
6 reactions and 6 genes.

- ADP [cytosol] + 4 H+ [extracellular space] + phosphate [cytosol] => ATP [cytosol] + H2O [cytosol] + 3 H+ [cytosol]. ATP synthase (four protons for one ATP) (EC 3.6.3.14), encoded by OKS_RS10475 and OKS_RS10480 and unknown gene and OKS_RS10495 and unknown gene and OKS_RS10485 and unknown gene and OKS_RS10490 and unknown gene.
- Reduced ferredoxin + NADP+ => Oxidized ferredoxin + H+ + NADPH in the cytosol. frdo (EC 1.18.1.2), no gene assigned.
- H+ + Menaquinone 8 + NADH => Menaquinol 8 + NAD+ in the cytosol. NADH dehydrogenase (menaquinone-8 & 0 protons) (EC 1.6.5.3), encoded by OKS_RS15205.
- H+ + NADH + Ubiquinone-8 => NAD+ + Ubiquinol-8 in the cytosol. NADH dehydrogenase (ubiquinone-8 ) (EC 1.6.5.3), encoded by OKS_RS15205.
- 2-Demethylmenaquinone 8 + H+ + NADH => 2-Demethylmenaquinol 8 + NAD+ in the cytosol. NADH dehydrogenase (demethylmenaquinone-8 & 0 protons) (EC 1.6.5.3), encoded by OKS_RS15205.
- 0.0079397 10-Formyltetrahydrofolate + 0.0079397 2-Demethylmenaquinone 8 + 0.0079397 5-Methyltetrahydrofolate + 0.0079397 acyl carrier protein + 0.0018061 Peptidoglycan polymer (n subunits) + 0.0079397 Adenosylcobalamin + 0.0018061 Anteisoheptadecanoyllipoteichoic acid (n=24), linked, unsubstituted + 0.0018061 Anteisoheptadecanoyllipoteichoic acid (n=24), linked, N-acetyl-D-glucosamine + 0.0018061 Anteisoheptadecanoyllipoteichoic acid (n=24), linked, D-alanine substituted + 0.0018061 Anteisoheptadecanoyllipoteichoic acid (n=24), linked, glucose substituted + 0.26756 L-alanine + 0.0079397 S-Adenosyl-L-methionine + 0.1934 L-arginine + 0.14833 L-asparagine + 0.14833 L-aspartate + 41.2914 ATP + 0.0079397 calcium(2+) + 0.0079397 Chloride + 0.0085871 cardiolipin (tetraoctadecanoyl, n-C18:0) + 0.0085871 cardiolipin (14-methyl-hexadecanoyl, anteiso-C17) + 0.0085871 cardiolipin (15-methyl-hexadecanoyl, iso-C17) + 0.0079397 CoA + 0.0079397 Co2+ + 0.026124 CTP + 0.0079397 Cu2+ + 0.056954 L-cysteine + 0.016421 dATP + 0.010455 dCTP + 0.010455 dGTP + DNA replication + 0.016421 dTTP + 0.0079397 FAD + 0.0079397 Fe2+ + 0.0079397 Fe3+ + 0.261 L-glutamine + 0.261 L-glutamate + 0.40933 Glycine + 0.0018061 glycerol teichoic acid (n=45), linked, unsubstituted + 0.0018061 glycerol teichoic acid (n=45), linked, D-ala substituted + 0.0018061 glycerol teichoic acid (n=45), linked, glucose substituted + 0.0079397 Reduced glutathione + 0.042403 GTP + 41.257 H+ + 0.081948 L-histidine + 0.0018061 Isoheptadecanoyllipoteichoic acid (n=24), linked, unsubstituted + 0.0018061 Isoheptadecanoyllipoteichoic acid (n=24), linked, N-acetyl-D-glucosamine + 0.0018061 Isoheptadecanoyllipoteichoic acid (n=24), linked, D-alanine substituted + 0.0018061 Isoheptadecanoyllipoteichoic acid (n=24), linked, glucose substituted + 0.27043 L-isoleucine + 0.0079397 potassium + 0.34746 L-leucine + 0.3237 L-lysine + 0.1135 L-methionine + 0.0079397 magnesium + 0.0079397 Mn2+ + 0.0079397 Menaquinone 8 + 0.0079397 NAD+ + 0.0079397 NADP+ + 0.0085871 phosphatidylethanolamine (dioctadecanoyl, n-C18:0) + 0.0085871 Phosphatidylethanolamine (14-methyl-hexadecanoyl, anteiso-C17) + 0.0085871 Phosphatidylethanolamine (15-methyl-hexadecanoyl, iso-C17) + 0.0085871 Phosphatidylglycerol (dioctadecanoyl, n-C18:0) + 0.0085871 Phosphatidylglycerol (14-methyl-hexadecanoyl, anteiso-C17) + 0.0085871 Phosphatidylglycerol (15-methyl-hexadecanoyl, iso-C17) + 0.17619 L-phenylalanine + 0.0079397 Protoheme + 0.16103 L-proline + Protein biosynthesis + 0.0079397 Putrescine + 0.0079397 Pyridoxal 5-phosphate + 0.0079397 Ubiquinone-8 + 0.0079397 Riboflavin + RNA transcription + 0.21675 L-serine + 0.0079397 Siroheme + 0.0079397 sulfate + 0.0079397 Spermidine + 0.0018061 Stearoyllipoteichoic acid (n=24), linked, unsubstituted + 0.0018061 Stearoyllipoteichoic acid (n=24), linked, N-acetyl-D-glucosamine + 0.0018061 Stearoyllipoteichoic acid (n=24), linked, D-alanine substituted + 0.0018061 Stearoyllipoteichoic acid (n=24), linked, glucose substituted + 0.0018061 minor teichoic acid (acetylgalactosamine glucose phosphate, n=30) + 0.0079397 5,6,7,8-Tetrahydrofolate + 0.0079397 Thiamine diphosphate + 0.18684 L-threonine + 0.054496 L-tryptophan + 0.11104 L-tyrosine + 0.0018061 Undecaprenyl diphosphate + 0.028225 UTP + 0.30772 L-valine + 0.0079397 Zinc => 0.0072242 Peptidoglycan polymer (n-1 subunits) + 41.257 ADP + 0.0079397 apoprotein + Produced biomass + 0.0079397 Cobinamide + 0.0079397 5,6-Dimethylbenzimidazole + 45.354 H2O + 41.2491 phosphate + 0.1849 Diphosphate in the cytosol. bio1, no gene assigned.